# Porphyrin metabolism - Thalassotalea sp. PS06
KEGG pathway thap00860
Organism: Thalassotalea sp. PS06 (Prokaryotes > Bacteria > other Gammaproteobacteria > Thalassotalea)
The steps and any description are KEGG's general ones. This genome's genes are matched to them by orthology.
Class: Metabolism > Metabolism of cofactors and vitamins

Porphyrins are a group of chemical compounds with the backbone ring structure consisting of four linked pyrrole units. Metal complexes of porphyrins, as well as those of corrinoids with the one-carbon shorter ring structure, play important biological roles. They include iron-containing heme, magnesium-containing chlorophyll, nickel-containing coenzyme F430 and cobalt-containing cobamide (such as vitamin B12 coenzyme) as shown in this map.

## Heme biosynthesis, plants and bacteria, glutamate => heme (module M00121, complete in this genome)
1. L-Glutamate => L-Glutamyl-tRNA(Glu). tRNA(Glu) + L-Glutamate + ATP <=> L-Glutamyl-tRNA(Glu) + Diphosphate + AMP (R05578, EC 6.1.1.17). Catalysed by glutamyl-tRNA synthetase: gltX (FNC98_09715).
2. L-Glutamyl-tRNA(Glu) => (S)-4-Amino-5-oxopentanoate. L-Glutamyl-tRNA(Glu) + NADPH + H+ <=> (S)-4-Amino-5-oxopentanoate + tRNA(Glu) + NADP+ (R04109, EC 1.2.1.70). Catalysed by glutamyl-tRNA reductase: FNC98_10085.
3. (S)-4-Amino-5-oxopentanoate => 5-Aminolevulinate. 5-Aminolevulinate <=> (S)-4-Amino-5-oxopentanoate (R02272, EC 5.4.3.8). Catalysed by glutamate-1-semialdehyde 2,1-aminomutase: hemL (FNC98_01590).
4. 5-Aminolevulinate => Porphobilinogen. 2 5-Aminolevulinate <=> Porphobilinogen + 2 H2O (R00036, EC 4.2.1.24). Catalysed by porphobilinogen synthase: hemB (FNC98_16040).
5. Porphobilinogen => Hydroxymethylbilane. 4 Porphobilinogen + H2O <=> Hydroxymethylbilane + 4 Ammonia (R00084, EC 2.5.1.61). Catalysed by hydroxymethylbilane synthase: hemC (FNC98_15245).
6. Hydroxymethylbilane => Uroporphyrinogen III. Hydroxymethylbilane <=> Uroporphyrinogen III + H2O (R03165, EC 4.2.1.75). Catalysed by uroporphyrinogen-III synthase: FNC98_15250.
7. Uroporphyrinogen III => Coproporphyrinogen III. Uroporphyrinogen III <=> Coproporphyrinogen III + 4 CO2 (R03197, EC 4.1.1.37). Catalysed by uroporphyrinogen decarboxylase: hemE (FNC98_14955).
8. Coproporphyrinogen III => Protoporphyrinogen IX. Coproporphyrinogen III + Oxygen <=> Protoporphyrinogen IX + 2 CO2 + 2 H2O (R03220, EC 1.3.3.3). Catalysed by coproporphyrinogen III oxidase: hemF (FNC98_00120). Alternatively: Coproporphyrinogen III + 2 S-Adenosyl-L-methionine <=> Protoporphyrinogen IX + 2 CO2 + 2 L-Methionine + 2 5'-Deoxyadenosine (R06895, EC 1.3.98.3). Catalysed by oxygen-independent coproporphyrinogen III oxidase: hemN (FNC98_00255).
9. Protoporphyrinogen IX => Protoporphyrin. Protoporphyrinogen IX + 3 Acceptor <=> Protoporphyrin + 3 Reduced acceptor (R12605, EC 1.3.99.-). Catalysed by protoporphyrinogen IX oxidase: FNC98_01600.
10. Protoporphyrin => Heme. Protoporphyrin + Fe2+ <=> Heme + 2 H+ (R00310, EC 4.98.1.1). Catalysed by protoporphyrin/coproporphyrin ferrochelatase: FNC98_03950.

## Siroheme biosynthesis, glutamyl-tRNA => siroheme (module M00846, complete in this genome)
1. L-Glutamyl-tRNA(Glu) => (S)-4-Amino-5-oxopentanoate. Reaction R04109 (FNC98_10085), as in step 2 of module M00121.
2. (S)-4-Amino-5-oxopentanoate => 5-Aminolevulinate. Reaction R02272 (hemL), as in step 3 of module M00121.
3. 5-Aminolevulinate => Porphobilinogen. Reaction R00036 (hemB), as in step 4 of module M00121.
4. Porphobilinogen => Hydroxymethylbilane. Reaction R00084 (hemC), as in step 5 of module M00121.
5. Hydroxymethylbilane => Uroporphyrinogen III. Reaction R03165 (FNC98_15250), as in step 6 of module M00121.
6. Uroporphyrinogen III => Precorrin 2. 2 S-Adenosyl-L-methionine + Uroporphyrinogen III <=> 2 S-Adenosyl-L-homocysteine + Precorrin 2 (R03194, EC 2.1.1.107). Catalysed by uroporphyrin-III C-methyltransferase / precorrin-2 dehydrogenase / sirohydrochlorin ferrochelatase: FNC98_01270, cobA (FNC98_01545); uroporphyrin-III C-methyltransferase: cobA (FNC98_04835); uroporphyrin-III C-methyltransferase: FNC98_15255.
7. Precorrin 2 => Sirohydrochlorin. Precorrin 2 + NAD+ <=> Sirohydrochlorin + NADH + H+ (R03947, EC 1.3.1.76). Catalysed by uroporphyrin-III C-methyltransferase / precorrin-2 dehydrogenase / sirohydrochlorin ferrochelatase: FNC98_01270, cobA.
8. Sirohydrochlorin => Siroheme. Siroheme + 2 H+ <=> Fe2+ + Sirohydrochlorin (R02864, EC 4.99.1.4). Catalysed by uroporphyrin-III C-methyltransferase / precorrin-2 dehydrogenase / sirohydrochlorin ferrochelatase: FNC98_01270, cobA.

## Further reactions
  Cob(II)yrinate a,c diamide => Adenosyl cobyrinate a,c diamide. 2 ATP + 2 Cob(II)yrinate a,c diamide + [Reduced NADPH---hemoprotein reductase] <=> 2 Triphosphate + 2 Adenosyl cobyrinate a,c diamide + [Oxidized NADPH---hemoprotein reductase] (R12184, EC 2.5.1.17). Catalysed by cob(I)alamin adenosyltransferase: FNC98_10645; cob(I)alamin adenosyltransferase: cobO (FNC98_05800).
  Adenosyl cobyrinate a,c diamide => Adenosyl cobyrinate hexaamide. Adenosyl cobyrinate a,c diamide + 4 L-Glutamine + 4 ATP + 4 H2O <=> Adenosyl cobyrinate hexaamide + 4 L-Glutamate + 4 Orthophosphate + 4 ADP (R05225, EC 6.3.5.10). Catalysed by adenosylcobyric acid synthase: FNC98_05805.
  Coproporphyrin III => Fe-coproporphyrin III. Fe-coproporphyrin III + 2 H+ <=> Coproporphyrin III + Fe2+ (R11329, EC 4.99.1.9). Catalysed by protoporphyrin/coproporphyrin ferrochelatase: FNC98_03950.
  Cob(I)yrinate a,c diamide => Adenosyl cobyrinate a,c diamide. Cob(I)yrinate a,c diamide + ATP <=> Adenosyl cobyrinate a,c diamide + Triphosphate (R05220, EC 2.5.1.17). Catalysed by cob(I)alamin adenosyltransferase: FNC98_10645; cob(I)alamin adenosyltransferase: cobO.
  Uroporphyrinogen I => Coproporphyrinogen I. Uroporphyrinogen I <=> Coproporphyrinogen I + 4 CO2 (R04972, EC 4.1.1.37). Catalysed by uroporphyrinogen decarboxylase: hemE.
  Fe2+ => Fe3+. Oxygen + 4 Fe2+ + 4 H+ <=> 4 Fe3+ + 2 H2O (R00078, EC 1.16.3.1). Catalysed by bacterioferritin: bfr (FNC98_16150), bfr (FNC98_16155).
  Heme => Heme O. Heme + H2O + trans,trans-Farnesyl diphosphate <=> Heme O + Diphosphate (R07411, EC 2.5.1.141). Catalysed by heme o synthase: FNC98_15370.
  Heme O => Heme A. Heme O + H2O + 2 Acceptor <=> Heme A + 2 Reduced acceptor (R07412, EC 1.17.99.9). Catalysed by heme a synthase: FNC98_15365.
  Cob(I)alamin => Cobamide coenzyme. ATP + Cob(I)alamin <=> Triphosphate + Cobamide coenzyme (R01492, EC 2.5.1.17). Catalysed by cob(I)alamin adenosyltransferase: FNC98_10645; cob(I)alamin adenosyltransferase: cobO.
  Cobinamide => Adenosyl cobinamide. ATP + Cobinamide <=> Triphosphate + Adenosyl cobinamide (R07268, EC 2.5.1.17). Catalysed by cob(I)alamin adenosyltransferase: FNC98_10645; cob(I)alamin adenosyltransferase: cobO.

## Modules complete in this genome
  Heme biosynthesis, plants and bacteria, glutamate => heme (M00121)
  Siroheme biosynthesis, glutamyl-tRNA => siroheme (M00846)
